Coenzymes and prosthetic groups in Bacillus clausii KSM K16
Subsystem of EMBL GEMs Bacillus clausii KSM K16, a genome-scale metabolic model of Bacillus clausii KSM K16. It holds 4 reactions and 3 genes.
The model file names no subsystems; reactions are grouped by the subsystem or pathway that their identifiers have in BiGG, VMH, KEGG or MetaCyc, so a group may be only a fragment of its pathway.

1. 4 amino 5 hydroxymethyl 2 methylpyrimidine synthetase
   5-amino-1-(5-phospho-D-ribosyl)imidazole + H2O → 4-Amino-5-hydroxymethyl-2-methylpyrimidine + Glycolaldehyde + 0.5 O2 + Phosphate  (cytosol)

2. Uroporphyrinogen methyltransferase, EC 2.1.1.107
   2 S-Adenosyl-L-methionine + Uroporphyrinogen III → 2 S-Adenosyl-L-homocysteine + 2 H+ + Dihydrosirohydrochlorin  (cytosol)
   Genes: WP_011245470.1

3. Sirohydrochlorin dehydrogenase  NAD, EC 1.3.1.76
   NAD+ + Dihydrosirohydrochlorin → H+ + NADH + Sirohydrochlorin  (cytosol)
   Genes: WP_011245472.1

4. Sirohydrochlorin ferrochetalase, EC 4.99.1.4
   Fe2+ + Sirohydrochlorin → 2 H+ + Siroheme  (cytosol)
   Genes: WP_011245471.1